A KEGG organism pathway
Organism: Idiomarina sp. OT37-5b (Prokaryotes > Bacteria > other Gammaproteobacteria > Idiomarina)
The steps and any description are KEGG's general ones. This genome's genes are matched to them by orthology.
Only part of this genome's gene assignments is listed here.

Reactions
- L-Tyrosine => L-Tyrosyl-tRNA(Tyr). ATP + L-Tyrosine + tRNA(Tyr) <=> AMP + Diphosphate + L-Tyrosyl-tRNA(Tyr) (R02918, EC 6.1.1.1). Catalysed by tyrosyl-tRNA synthetase: C5610_11665.
- L-Alanine => L-Alanyl-tRNA. ATP + L-Alanine + tRNA(Ala) <=> AMP + Diphosphate + L-Alanyl-tRNA (R03038, EC 6.1.1.7). Catalysed by alanyl-tRNA synthetase: C5610_08640.
- L-Arginine => L-Arginyl-tRNA(Arg). ATP + L-Arginine + tRNA(Arg) <=> AMP + Diphosphate + L-Arginyl-tRNA(Arg) (R03646, EC 6.1.1.19). Catalysed by arginyl-tRNA synthetase: C5610_12900.
- L-Asparagine => L-Asparaginyl-tRNA(Asn). ATP + L-Asparagine + tRNA(Asn) <=> AMP + Diphosphate + L-Asparaginyl-tRNA(Asn) (R03648, EC 6.1.1.22). Catalysed by asparaginyl-tRNA synthetase: C5610_06375.
- L-Cysteine => L-Cysteinyl-tRNA(Cys). ATP + L-Cysteine + tRNA(Cys) <=> AMP + Diphosphate + L-Cysteinyl-tRNA(Cys) (R03650, EC 6.1.1.16). Catalysed by cysteinyl-tRNA synthetase: C5610_03635.
- L-Glutamine => Glutaminyl-tRNA. ATP + L-Glutamine + tRNA(Gln) <=> AMP + Diphosphate + Glutaminyl-tRNA (R03652, EC 6.1.1.18). Catalysed by glutaminyl-tRNA synthetase: C5610_07430.
- Glycine => Glycyl-tRNA(Gly). ATP + Glycine + tRNA(Gly) <=> AMP + Diphosphate + Glycyl-tRNA(Gly) (R03654, EC 6.1.1.14). Catalysed by glycyl-tRNA synthetase alpha chain: glyQ (C5610_00030); glycyl-tRNA synthetase beta chain: C5610_00025.
- L-Histidine => L-Histidyl-tRNA(His). ATP + L-Histidine + tRNA(His) <=> AMP + Diphosphate + L-Histidyl-tRNA(His) (R03655, EC 6.1.1.21). Catalysed by histidyl-tRNA synthetase: C5610_02225.
- L-Isoleucine => L-Isoleucyl-tRNA(Ile). ATP + L-Isoleucine + tRNA(Ile) <=> AMP + Diphosphate + L-Isoleucyl-tRNA(Ile) (R03656, EC 6.1.1.5). Catalysed by isoleucyl-tRNA synthetase: C5610_03065.
- L-Leucine => L-Leucyl-tRNA. ATP + L-Leucine + tRNA(Leu) <=> AMP + Diphosphate + L-Leucyl-tRNA (R03657, EC 6.1.1.4). Catalysed by leucyl-tRNA synthetase: leuS (C5610_04140).
- L-Lysine => L-Lysyl-tRNA. ATP + L-Lysine + tRNA(Lys) <=> AMP + Diphosphate + L-Lysyl-tRNA (R03658, EC 6.1.1.6). Catalysed by lysyl-tRNA synthetase, class II: lysS (C5610_04865).
- L-Methionine => L-Methionyl-tRNA. ATP + L-Methionine + tRNA(Met) <=> AMP + Diphosphate + L-Methionyl-tRNA (R03659, EC 6.1.1.10). Catalysed by methionyl-tRNA synthetase: metG (C5610_05270).
- L-Methionyl-tRNA + 10-Formyltetrahydrofolate <=> Tetrahydrofolate + N-Formylmethionyl-tRNA (R03940, EC 2.1.2.9). Catalysed by methionyl-tRNA formyltransferase: C5610_00080.
- L-Phenylalanine => L-Phenylalanyl-tRNA(Phe). ATP + L-Phenylalanine + tRNA(Phe) <=> AMP + Diphosphate + L-Phenylalanyl-tRNA(Phe) (R03660, EC 6.1.1.20). Catalysed by phenylalanyl-tRNA synthetase alpha chain: C5610_06720; phenylalanyl-tRNA synthetase beta chain: C5610_06715.
- L-Proline => L-Prolyl-tRNA(Pro). ATP + L-Proline + tRNA(Pro) <=> AMP + Diphosphate + L-Prolyl-tRNA(Pro) (R03661, EC 6.1.1.15). Catalysed by prolyl-tRNA synthetase: C5610_04480.
- L-Serine => L-Seryl-tRNA(Ser). ATP + L-Serine + tRNA(Ser) <=> AMP + Diphosphate + L-Seryl-tRNA(Ser) (R03662, EC 6.1.1.11). Catalysed by seryl-tRNA synthetase: C5610_05540.
- L-Threonine => L-Threonyl-tRNA(Thr). ATP + L-Threonine + tRNA(Thr) <=> AMP + Diphosphate + L-Threonyl-tRNA(Thr) (R03663, EC 6.1.1.3). Catalysed by threonyl-tRNA synthetase: C5610_06740.
- L-Tryptophan => L-Tryptophanyl-tRNA(Trp). ATP + L-Tryptophan + tRNA(Trp) <=> AMP + Diphosphate + L-Tryptophanyl-tRNA(Trp) (R03664, EC 6.1.1.2). Catalysed by tryptophanyl-tRNA synthetase: trpS (C5610_12120).
- L-Valine => L-Valyl-tRNA(Val). ATP + L-Valine + tRNA(Val) <=> AMP + Diphosphate + L-Valyl-tRNA(Val) (R03665, EC 6.1.1.9). Catalysed by valyl-tRNA synthetase: C5610_09725.
- L-Aspartate => L-Aspartyl-tRNA(Asp). tRNA(Asp) + L-Aspartate + ATP <=> L-Aspartyl-tRNA(Asp) + Diphosphate + AMP (R05577, EC 6.1.1.12). Catalysed by aspartyl-tRNA synthetase: C5610_03265.
- L-Glutamate => L-Glutamyl-tRNA(Glu). tRNA(Glu) + L-Glutamate + ATP <=> L-Glutamyl-tRNA(Glu) + Diphosphate + AMP (R05578, EC 6.1.1.17). Catalysed by glutamyl-tRNA synthetase: C5610_08875.
- L-Serine => L-Seryl-tRNA(Sec). ATP + L-Serine + tRNA(Sec) <=> AMP + Diphosphate + L-Seryl-tRNA(Sec) (R08218, EC 6.1.1.11). Catalysed by seryl-tRNA synthetase: C5610_05540.

Other genes on the map
- C5610_13300: tRNA-Ile [K14227]
- C5610_09345: tRNA-Trp [K14235]

The pathway described above: Aminoacyl-tRNA biosynthesis - Idiomarina sp. OT37-5b
KEGG pathway idt00970
Class: Genetic Information Processing > Translation
